blankName (kaist-sbml/BtaSBML2964): Valine, leucine, and isoleucine metabolism
Organism: Homo sapiens
58 reactions and 74 genes.

- AKG + valine → 3-methyl-2-oxobutyrate + glutamate in the cytosol. L-Valine:2-oxoglutarate aminotransferase (EC 2.6.1.42), encoded by BCAT1.
- 3-methyl-2-oxobutyrate + H+ + NADH ⇌ NAD+ + 2-Hydroxy-Isovalerate in the cytosol. Formation of 2-Hydroxy-Isovalerate (EC 1.1.1.27), encoded by (LDHB and LDHA) or LDHB or LDHA or UEVLD or LDHC or LDHAL6A or LDHAL6B. PMID 1429566. https://www.springer.com/gp/book/9789400957800
- AKG + isoleucine → 2-oxo-3-methylvalerate + glutamate in the cytosol. L-Leucine:2-oxoglutarate aminotransferase (EC 2.6.1.42), encoded by BCAT1.
- 2-oxo-3-methylvalerate + H+ + NADH ⇌ NAD+ + 2-Hydroxy-3-Methyl-Valerate in the cytosol. Formation of 2-Hydroxy-3-Methyl-Valerate (EC 1.1.1.27), encoded by (LDHB and LDHA) or LDHB or LDHA or UEVLD or LDHC or LDHAL6A or LDHAL6B. PMID 1429566. https://www.springer.com/gp/book/9789400957800
- 2-methyl-3-oxopropanoate + H2O + NAD+ → 2 H+ + methylmalonate + NADH in the cytosol. (S)-Methylmalonate semialdehyde:NAD+ oxidoreductase (EC 1.2.1.3), encoded by ALDH3A2 or ALDH2 or ALDH1B1 or ALDH9A1 or ALDH7A1. PMID 10947204, 10989432, 1527093, 16683190, 8120000, 8155713, 8634152, 9787093.
- AKG + leucine → 4-methyl-2-oxopentanoate + glutamate in the cytosol. L-Leucine:2-oxoglutarate aminotransferase (EC 2.6.1.42, 2.6.1.6), encoded by BCAT1.
- 4-methyl-2-oxopentanoate + O2 → beta-hydroxy-beta-methylbutyrate + CO2 in the cytosol. MAR06924 (EC 1.13.11.-), encoded by ALOXE3 or ALOX12B or IDO2. PMID 11027593, 11027593, 11027593, 11027593.
- 4-methyl-2-oxopentanoate + H+ + NADH ⇌ alpha-hydroxyisocaproic acid + NAD+ in the cytosol. MAR06925 (EC 1.1.1.-), encoded by HSD17B14 or HSD3B7 or DHRS2 or HTATIP2 or RDH10 or MDH1B or RDH12 or CBR4 or CTBP1 or RDH13 or BDH2 or HSD11B1L or SDR9C7 or SDR16C5 or HSD11B2 or SDR42E2 or SDR42E1 or WWOX or AKR1C1 or ADH5 or AKR1B10 or HSD17B11 or AKR1C4 or HSD17B8 or AKR1B15 or RDH14. PMID 6434570, 6688766.
- 2-methylglutaconic acid + CoA + H+ ⇌ 2-methylglutaconyl-CoA + H2O in the mitochondria. MAR06927 (EC 6.4.1.4), encoded by MCCC1 and MCCC2. PMID 7059658.
- 2-methylglutaconyl-CoA + ADP + H+ + Pi ⇌ ATP + HCO3- + tiglyl-CoA in the mitochondria. MAR06926 (EC 6.4.1.4), encoded by MCCC1 and MCCC2. PMID 7059658.
- ATP + HCO3- + propanoyl-CoA → ADP + H+ + methylmalonyl-CoA + Pi in the mitochondria. propanoyl-CoA:carbon-dioxide ligase (ADP-forming) (EC 6.4.1.3), encoded by PCCB and PCCA. PMID 2740237, 6765947.
- methylmalonyl-CoA → (R)-methylmalonyl-CoA in the mitochondria. Methylmalonyl-CoA epimerase (EC 5.1.99.1), encoded by MCEE. PMID 11481338, 2862845, 3071715, 13934211, 11481338.
- (R)-methylmalonyl-CoA → succinyl-CoA in the mitochondria. (R)-Methylmalonyl-CoA CoA-carbonylmutase (EC 5.4.99.2), encoded by MMUT. PMID 2453061, 6124211, 9285782.
- H+ + methylmalonyl-CoA → CO2 + propanoyl-CoA in the mitochondria. (S)-methylmalonyl-CoA carboxy-lyase (propanoyl-CoA-forming) (EC 4.1.1.9), encoded by MLYCD.
- propanoyl-CoA + ubiquinone → acrylyl-CoA + ubiquinol in the mitochondria. MAR03211 (EC 1.3.8.7), encoded by ACADM. PMID 10502673, 3597357, 4062874.
- AMP + H+ + propanoyl-CoA ⇌ CoA + propinol adenylate in the mitochondria. Propionyladenylate:CoA propionyltransferase (EC 6.2.1.1, 6.2.1.17), encoded by ACSS3 or ACSS2 or ACSS1. PMID 10843999, 1924964, 2009071, 2884217, 7341659.
- H2O + methylmalonyl-CoA ⇌ CoA + H+ + methylmalonate in the mitochondria. (S)-Methylmalonyl Coenzyme A Hydrolase (EC 3.1.2.17), no gene assigned. PMID 3071714, 6885824.
- CoA + H+ + methylmalonate → (R)-methylmalonyl-CoA + H2O in the mitochondria. (S)-Methylmalonyl-CoA hydrolase (EC 3.1.2.17, 1.2.1.18), encoded by ALDH6A1. PMID 3071714, 6885824.
- 3-methylcrotonyl-CoA + ATP + HCO3- → 3-methylglutaconyl-CoA + ADP + H+ + Pi in the mitochondria. 3-Methylcrotonoyl-CoA:carbon-dioxide ligase (ADP-forming) (EC 6.4.1.4), encoded by MCCC1 and MCCC2. PMID 11401427.
- 3-methylglutaconyl-CoA + H2O ⇌ HMG-CoA in the mitochondria. (S)-3-Hydroxy-3-methylglutaryl-CoA hydro-lyase (trans-3-methylglutaconyl-CoA-forming) (EC 4.2.1.18), encoded by AUH. PMID 3071703.
- 3-methylglutaconyl-CoA + H2O → CoA + H+ + 3-Methyl-Glutaconate in the mitochondria. Formation of 3-Methyl-Glutaconate, no gene assigned. PMID 7603789. ISBN:9789400957800
- 2-methylbutyryl-CoA + ubiquinone ⇌ tiglyl-CoA + ubiquinol in the mitochondria. (S)-2-methylbutanoyl-CoA:acceptor 2,3-oxidoreductase (EC 1.3.8.1, 1.3.99.12), encoded by ACADS or ACADSB. PMID 6401712.
- H2O + tiglyl-CoA → (S)-3-hydroxy-2-methylbutyryl-CoA in the mitochondria. (2S,3S)-3-Hydroxy-2-methylbutanoyl-CoA hydro-liase (EC 4.2.1.17), encoded by HADHA and EHHADH and ECHS1. PMID 10671535, 12467702.
- (S)-3-hydroxy-2-methylbutyryl-CoA + NAD+ ⇌ 2-methylacetoacetyl-CoA + H+ + NADH in the mitochondria. (2S,3S)-3-hydroxy-2-methylbutanoyl-CoA:NAD+ oxidoreductase (EC 1.1.1.178, 1.1.1.35), encoded by HSD17B10 or HADH. PMID 10329704, 7639524, 8687463.
- 2-methylacetoacetyl-CoA + CoA → acetyl-CoA + propanoyl-CoA in the mitochondria. acetyl-CoA:propanoyl-CoA 2-C-acetyltransferase (EC 2.3.1.16), encoded by HADHA and HADHB and ACAA2. PMID 10064897, 1121274, 15043762, 2575092, 6378901, 7958339.
- acetyl-CoA + isoleucine → CoA + H+ + Acetyl Isoleucine (Chemspider Id: 9964364) in the mitochondria. Acetylation of Isoleucine, no gene assigned. PMID 24816252.
- acetyl-CoA + leucine → CoA + H+ + N-Acetylleucine in the mitochondria. Acetylation of Leucine, no gene assigned. PMID 24816252.
- (S)-3-hydroxy-2-methylbutyryl-CoA + H2O → CoA + H+ + 2-Methyl-3-Hydroxy-Butyrate in the mitochondria. Formation of 2-Methyl-3-Hydroxy-Butyrate, no gene assigned. PMID 10755375, 1861461, 8487503. ISBN:9789400957800
- 3-methylcrotonyl-CoA + ubiquinol ⇌ isovaleryl-CoA + ubiquinone in the mitochondria. 3-methylbutanoyl-CoA:electron-transfer flavoprotein 2,3-oxidoreductase (EC 1.3.8.4), encoded by IVD. PMID 3597357, 9214289.
- 2-methyl-3-oxopropanoate + H2O + O2 → H+ + H2O2 + methylmalonate in the cytosol. (S)-Methylmalonate semialdehyde:oxygen oxidoreductase (EC 1.2.3.1), encoded by AOX1. PMID 11569919, 16143537.
- H2O + (S)-3-Hydroxyisobutyryl Coenzyme A → 3-hydroxyisobutyrate + CoA + H+ in the mitochondria. 3-Hydroxyisobutyryl Coenzyme A Hydrolase, Mitochondrial (EC 3.1.2.4), no gene assigned. PMID 8824301.
- 3-hydroxyisobutyrate + NAD+ → 2-methyl-3-oxopropanoate + H+ + NADH in the mitochondria. 3-Hydroxy-2-methylpropanoate:NAD+ oxidoreductase (EC 1.1.1.31, 1.1.1.35), encoded by HSD17B10 or HIBADH or HADH. PMID 10329704, 10989433, 16466957, 16794601, 6773478, 8313870, 8687463.
- 2-methyl-3-oxopropanoate + CoA + NAD+ → (R)-methylmalonyl-CoA + H+ + NADH in the mitochondria. MAR03761 (EC 1.2.1.18), encoded by ALDH6A1. PMID 10989432, 2768248.
- 2-methyl-3-oxopropanoate + CoA + NAD+ → CO2 + NADH + propanoyl-CoA in the mitochondria. 2-Methyl-3-oxopropanoate:NAD+ oxidoreductase (CoA-propanoylating) (EC 1.2.1.27), encoded by ALDH6A1. PMID 10989432, 1527093, 2768248, 8120000.
- 2-methyl-3-oxopropanoate + glutamate ⇌ AKG + L-3-amino-isobutanoate in the mitochondria. L-3-amino-isobutanoate:2-oxoglutarate aminotransferase (EC 2.6.1.22), encoded by ABAT.
- AKG + valine → 3-methyl-2-oxobutyrate + glutamate in the mitochondria. L-Valine:2-oxoglutarate aminotransferase (EC 2.6.1.42), encoded by BCAT2. PMID 12234469, 12504794, 8938168, 9681479, 974100.
- 3-methyl-2-oxobutyrate + CoA + NAD+ → CO2 + isobutyryl-CoA + NADH in the mitochondria. 3-methyl-2-oxobutanoate:NAD+ oxidoreductase (CoA-mehtylpropanoylating) (EC 1.2.1.25), encoded by BCKDHB and TMEM91 and BCKDHA.
- CoA + S-(2-methylpropanoyl)-dihydrolipoamide ⇌ dihydrolipoamide + isobutyryl-CoA in the mitochondria. 2-methylpropanoyl-CoA:enzyme N6-(dihydrolipoyl)lysine S-(2-methylpropanoyl)transferase (EC 2.3.1.168), encoded by DBT. PMID 9665099, 2699399, 9665099, 2699399.
- isobutyryl-CoA + ubiquinone → methacrylyl-CoA + ubiquinol in the mitochondria. MAR03751 (EC 1.3.8.1, 1.3.99.12), encoded by ACADS or ACADSB. PMID 12855692, 6401712, 6874697, 3597357.
- H2O + methacrylyl-CoA → 3-hydroxyisobutyryl-CoA in the mitochondria. (S)-3-Hydroxyisobutyryl-CoA hydro-lyase (EC 4.2.1.17), encoded by HADHA and EHHADH and ECHS1. PMID 10671535, 12467702.
- 3-hydroxyisobutyryl-CoA + H2O → 3-hydroxyisobutyrate + CoA + H+ in the mitochondria. 3-Hydroxy-2-methylpropanoyl-CoA hydrolase (EC 3.1.2.4), encoded by HIBCH. PMID 11580916, 8188708.
- 3-methyl-2-oxobutyrate + H+ + lipoamide → CO2 + S-(2-methylpropanoyl)-dihydrolipoamide in the mitochondria. 3-methyl-2-oxobutanoate:[dihydrolipoyllysine-residue (2-methylpropanoyl)transferase] lipoyllysine 2-oxidoreductase (decarboxylating, acceptor-2-methylpropanoylating) (EC 1.2.4.4), encoded by BCKDHB and TMEM91 and BCKDHA. PMID 11839747, 12387880, 15576032.
- 2-methyl-3-oxopropanoate + glutamate ⇌ AKG + D-3-amino-isobutanoate in the mitochondria. MAR03792 (EC 2.6.1.22, 2.6.1.40), encoded by AGXT2 or ABAT. PMID 5773299.
- AKG + isoleucine → 2-oxo-3-methylvalerate + glutamate in the mitochondria. L-Leucine:2-oxoglutarate aminotransferase (EC 2.6.1.42), encoded by BCAT2. PMID 12234469, 12504794, 8938168, 9681479, 974100.
- 2-oxo-3-methylvalerate + H+ + lipoamide → CO2 + S-(2-methylbutanoyl)-dihydrolipoamide in the mitochondria. (S)-3-Methyl-2-oxopentanoate:[dihydrolipoyllysine-residue (2-methylpropanoyl)transferase] lipoyllysine 2-oxidoreductase (decarboxylating, acceptor-2-methylpropanoylating) (EC 1.2.4.4), encoded by BCKDHB and TMEM91 and BCKDHA. PMID 11839747, 12387880, 15576032.
- CoA + S-(2-methylbutanoyl)-dihydrolipoamide → 2-methylbutyryl-CoA + dihydrolipoamide in the mitochondria. (S)-2-methylbutanoyl-CoA:enzyme N6-(dihydrolipoyl)lysine S-(2-methylbutanoyl)transferase (EC 2.3.1.168), encoded by DBT. PMID 1943690.
- 2-oxo-3-methylvalerate + CoA + NAD+ → 2-methylbutyryl-CoA + CO2 + NADH in the mitochondria. (S)-3-methyl-2-oxopentanoate:NAD+ 2-oxidoreductase (CoA-methylbutanoylating) (EC 1.2.1.25), encoded by BCKDHB and TMEM91 and BCKDHA.
- AKG + leucine → 4-methyl-2-oxopentanoate + glutamate in the mitochondria. L-Leucine:2-oxoglutarate aminotransferase (EC 2.6.1.42, 2.6.1.6), encoded by BCAT2. PMID 12234469, 12504794, 8938168, 9681479, 974100.
- 4-methyl-2-oxopentanoate + H+ + lipoamide → CO2 + S-(3-methylbutanoyl)-dihydrolipoamide in the mitochondria. 4-methyl-2-oxopentanoate:[dihydrolipoyllysine-residue (2-methylpropanoyl)transferase] lipoyllysine 2-oxidoreductase (decarboxylating, acceptor-2-methylpropanoylating) (EC 1.2.4.4), encoded by BCKDHB and TMEM91 and BCKDHA. PMID 11839747, 12387880, 15576032.
- CoA + S-(3-methylbutanoyl)-dihydrolipoamide → dihydrolipoamide + isovaleryl-CoA in the mitochondria. 3-methylbutanoyl-CoA:enzyme N6-(dihydrolipoyl)lysine S-(3-methylbutanoyl)transferase (EC 2.3.1.168), encoded by DBT. PMID 1943690.
- 4-methyl-2-oxopentanoate + CoA + NAD+ → CO2 + isovaleryl-CoA + NADH in the mitochondria. 4-methyl-2-oxopentanoate:NAD+ oxidoreductase (CoA-mehtylpropanoylating) (EC 1.2.1.25), encoded by BCKDHB and TMEM91 and BCKDHA.
- 2-methyl-3-oxopropanoate + H2O + NAD+ → 2 H+ + methylmalonate + NADH in the mitochondria. (S)-Methylmalonate semialdehyde:NAD+ oxidoreductase (EC 1.2.1.3, 1.2.3.1), encoded by ALDH3A2 or ALDH2 or ALDH1B1 or AOX1 or ALDH9A1 or ALDH7A1. PMID 10947204, 10989432, 1527093, 16683190, 8120000, 8155713, 8634152, 9787093.
- H+ + methylmalonyl-CoA → CO2 + propanoyl-CoA in the cytosol. Methylmalonyl Coenzyme A Decarboxylase (EC 4.1.1.9), encoded by MLYCD. PMID 12123667, 12955715.
- H+ + methylmalonyl-CoA → CO2 + propanoyl-CoA in the peroxisome. Methylmalonyl Coenzyme A Decarboxylase, Peroxisomal (EC 4.1.1.9), encoded by MLYCD. PMID 12123667, 12955715.
- glycine + phenylacetyl-CoA → CoA + H+ + Phenylacetylglycine_phacgly in the cytosol. Glycine N-Acyltransferase, Phenylacetate (EC 2.3.1.13), no gene assigned.
- H2O + HMG-CoA → CoA + H+ + 3-Hydroxy-3-Methyl-Glutarate in the cytosol. Formation of 3-Hydroxy-3-Methyl-Glutarate, no gene assigned. PMID 11755680, 20470824. https://www.springer.com/gp/book/9789400957800
- H+ + NADPH + 3-Methyl-Glutaconate → NADP+ + 3-Methyl-Glutarate in the cytosol. Formation of 3-Methyl-Glutarate, no gene assigned. PMID 20882351, 21050883. ISBN:9789400957800
- H2O + 3-Hydroxyisovaleryl Coenzyme A → CoA + H+ + 3-Hydroxyisovaleric Acid in the mitochondria. Formation of 3-Hydroxy-Isovalerate, no gene assigned. PMID 4684367, 7116632. ISBN:9783642157196;https://www.springer.com/gp/book/9789400957800